Vitamin B6 metabolism in Listeria monocytogenes serotype 4b str. 02-6679
Subsystem of 1196174.3 (emmamglass/PATHGENN), a genome-scale metabolic model of Listeria monocytogenes serotype 4b str. 02-6679. It holds 12 reactions and 10 genes.
The model file names no subsystems; reactions are grouped by the subsystem or pathway that their identifiers have in BiGG, VMH, KEGG or MetaCyc, so a group may be only a fragment of its pathway.
Gene identifiers with a prefix, such as rhj:HZY79_12550, appear to be sequence matches in KEGG and can belong to other species.

1. NAD-dependent threonine 4-phosphate dehydrogenase (rxn03951_c), EC 1.1.1.262
   4-(Phosphonooxy)-threonine + NAD <=> 2-Amino-3-oxo-4-phosphonooxybutyrate + NADH + H+  (cytosol)
   Genes: rhj:HZY79_12550

2. rxn05116 (rxn05116_c)
   H+ + 2-Amino-3-oxo-4-phosphonooxybutyrate => 3-Amino-2-oxopropyl phosphate + CO2  (cytosol)
   Genes: rhj:HZY79_12550

3. O-Phospho-4-hydroxy-L-threonine:2-oxoglutarate aminotransferase (rxn03445_c), EC 2.6.1.52
   4-(Phosphonooxy)-threonine + 2-Oxoglutarate <=> 2-Oxo-3-hydroxy-4-phosphobutanoate + L-Glutamate  (cytosol)
   Genes: lmob:BN419_3370

4. PYRIDOXINE-4-DEHYDROGENASE-RXN (rxn38275_c), EC 1.1.1.65
   Pyridoxol + NADP <=> Pyridoxal + NADPH + H+  (cytosol)
   Genes: bur:Bcep18194_B2855 or sli:Slin_6541 or gma:AciX8_4547 or cqf:GBG65_06315

5. Rxnbwi-11.D (rxn38691_c), EC 2.7.1.35
   ATP + Pyridoxal <=> Pyridoxal phosphate + ADP + H+  (cytosol)
   Genes: rsk:RSKD131_0231 or lmoq:LM6179_0973

6. 2.7.1.35 (Plastidal) (rxn38692_c), EC 2.7.1.-
   ATP + Pyridoxol <=> Pyridoxine phosphate + ADP + H+  (cytosol)
   Genes: rsk:RSKD131_0231 or lmoq:LM6179_0973

7. 1.4.3.5 (Plastidal) (rxn38693_c)
   O2 + Pyridoxine phosphate => Pyridoxal phosphate + H2O2  (cytosol)
   Genes: metz:METMT2_0748

8. 2.7.1.35 (Plastidal) (rxn38694_c)
   PM + ATP <=> Pyridoxamine phosphate + ADP + H+  (cytosol)
   Genes: rsk:RSKD131_0231 or lmoq:LM6179_0973

9. 1.4.3.5 (Plastidal) (rxn31960_c)
   H2O + O2 + Pyridoxamine phosphate => NH3 + Pyridoxal phosphate + H2O2  (cytosol)
   Genes: metz:METMT2_0748

10. Pyridoxine:oxygen oxidoreductase (deaminating) (rxn01252_c), EC 1.1.3.12, 1.4.3.5
   O2 + Pyridoxol => H2O2 + Pyridoxal  (cytosol)
   Genes: metz:METMT2_0748

11. Pyridoxamine:oxygen oxidoreductase (deaminating) (rxn01251_c), EC 1.4.3.5
   PM + H2O + O2 => NH3 + H2O2 + Pyridoxal  (cytosol)
   Genes: metz:METMT2_0748

12. O-Phospho-4-hydroxy-L-threonine phospho-lyase (adding water) (rxn03446_c), EC 4.2.3.1
   H2O + 4-(Phosphonooxy)-threonine => 4-Hydroxy-L-threonine + Phosphate  (cytosol)
   Genes: lmf:LMOf2365_2519